bacteria (arianccbasile/FBA_OLISSIPO_Winter_School): ATP-driven transport
Organism: an organism or community that the file does not name
5 reactions and 6 genes.
The model file names no subsystems; reactions are grouped by the subsystem or pathway that their identifiers have in BiGG, VMH, KEGG or MetaCyc, so a group may be only a fragment of its pathway.

1. L-arginine transport via ABC system (ARGabc), EC 3.6.3.21
   ATP [cytosol] + H2O [cytosol] + L-Arginine [extracellular space] → ADP [cytosol] + L-Arginine [cytosol] + H+ [cytosol] + Phosphate [cytosol]
   Genes: G_PROKKA_01864 or PROKKA_02087

2. Glycine transport via ABC system (GLYabc)
   ATP [cytosol] + H2O [cytosol] + Glycine [extracellular space] → ADP [cytosol] + Glycine [cytosol] + H+ [cytosol] + Phosphate [cytosol]
   Genes: PROKKA_00075

3. L-lysine transport via ABC system (LYSabc), EC 3.6.3.21
   ATP [cytosol] + H2O [cytosol] + L-Lysine [extracellular space] → ADP [cytosol] + H+ [cytosol] + L-Lysine [cytosol] + Phosphate [cytosol]
   Genes: G_PROKKA_02087 or PROKKA_02436

4. L-serine transport via ABC system (SERabc)
   ATP [cytosol] + H2O [cytosol] + L-Serine [extracellular space] → ADP [cytosol] + H+ [cytosol] + Phosphate [cytosol] + L-Serine [cytosol]
   Genes: PROKKA_00075

5. L-threonine transport via ABC system (THRabc)
   ATP [cytosol] + H2O [cytosol] + L-Threonine [extracellular space] → ADP [cytosol] + H+ [cytosol] + Phosphate [cytosol] + L-Threonine [cytosol]
   Genes: PROKKA_01047